Evidenced-Zma-Model_SEED_model (cropsinsilico/tissue-specific-FBA-models): Terpenoid backbone biosynthesis
Organism: Zea mays
56 reactions and 77 genes.
The model file names no subsystems; reactions are grouped by the subsystem or pathway that their identifiers have in BiGG, VMH, KEGG or MetaCyc, so a group may be only a fragment of its pathway.

reaction | equation | compartment | EC | gene rule | PMID
Isopentenyl-diphosphate delta3-delta2-isomerase | Isopentenyldiphosphate <-> DMAPP | mitochondria_0 | 5.3.3.2 | GRMZM2G145029_T02.CDS or GRMZM2G133082_T03.CDS or GRMZM2G145029_T01.CDS or GRMZM2G133082_T02.CDS or GRMZM2G133082_T01.CDS or GRMZM2G133082_T04.CDS | -
Dimethylallyl-diphosphate:isopentenyl-diphosphate | DMAPP + Isopentenyldiphosphate -> Geranyldiphosphate + PPi + H+ | mitochondria_0 | 2.5.1.1 | GRMZM2G483889_T02.CDS or GRMZM2G014508_T01.CDS or GRMZM2G014508_T02.CDS or GRMZM2G483889_T01.CDS or GRMZM2G014508_T03.CDS | -
geranyl-diphosphate isopentenyl-diphosphate transtransferase adding 7 isopentenyl units m0 | Geranyldiphosphate + 7 Isopentenyldiphosphate -> 7 PPi + Solanesyl diphosphate + 7 H+ | mitochondria_0 | 2.5.1.84 | GRMZM2G163809_T05.CDS or GRMZM2G112728_T01.CDS or GRMZM2G483889_T02.CDS or GRMZM2G112728_T06.CDS or GRMZM2G014508_T01.CDS or GRMZM2G112728_T04.CDS or GRMZM2G163809_T01.CDS or GRMZM2G112728_T02.CDS or GRMZM2G163809_T02.CDS or GRMZM2G014508_T02.CDS or GRMZM2G483889_T01.CDS or GRMZM2G112728_T05.CDS or GRMZM2G112728_T03.CDS or GRMZM2G115077_T01.CDS or GRMZM2G163809_T03.CDS or GRMZM2G163809_T06.CDS or GRMZM2G163809_T04.CDS or GRMZM2G014508_T03.CDS | -
geranylgeranyl-diphosphate isopentenyl-diphosphate transtransferase adding 5 isopentenyl units m0 | Geranylgeranyl diphosphate + 5 Isopentenyldiphosphate <-> 5 PPi + Solanesyl diphosphate + 5 H+ | mitochondria_0 | 2.5.1.85 | GRMZM2G112728_T05.CDS or GRMZM2G163809_T05.CDS or GRMZM2G112728_T03.CDS or GRMZM2G115077_T01.CDS or GRMZM2G112728_T01.CDS or GRMZM2G163809_T03.CDS or GRMZM2G163809_T06.CDS or GRMZM2G112728_T06.CDS or GRMZM2G112728_T04.CDS or GRMZM2G163809_T04.CDS or GRMZM2G112728_T02.CDS or GRMZM2G163809_T01.CDS or GRMZM2G163809_T02.CDS | -
(R)-Mevalonate:NADP+ oxidoreductase (CoA acylating) | HMG-CoA + 2 NADPH + 2 H+ -> Mevalonic acid + 2 NADP + CoA | cytosol_0 | 1.1.1.34 | GRMZM2G058095_T01.CDS or GRMZM2G135085_T01.CDS or GRMZM2G001645_T02.CDS or GRMZM2G058095_T02.CDS or GRMZM2G136465_T01.CDS or GRMZM2G001645_T01.CDS | -
ATP:(R)-mevalonate 5-phosphotransferase | Mevalonic acid + ATP -> ADP + 5-phosphomevalonate + H+ | cytosol_0 | 2.7.1.36 | GRMZM2G074015_T02.CDS or GRMZM2G074015_T01.CDS or GRMZM2G074015_T03.CDS or GRMZM2G019144_T01.CDS | -
ATP:(R)-5-phosphomevalonate phosphotransferase | ATP + 5-phosphomevalonate + H+ <-> ADP + 5-diphosphomevalonate | cytosol_0 | 2.7.4.2 | GRMZM2G030839_T05.CDS or GRMZM2G030839_T03.CDS or GRMZM2G030839_T07.CDS or GRMZM2G030839_T06.CDS or GRMZM2G019260_T02.CDS or GRMZM2G030839_T01.CDS or GRMZM2G030839_T04.CDS or GRMZM2G030839_T02.CDS or GRMZM2G019260_T01.CDS | -
ATP R-5-diphosphomevalonate carboxy-lyase adding ATP; isopentenyl-diphosphate-forming | ATP + 5-diphosphomevalonate -> ADP + Phosphate + Isopentenyldiphosphate + CO2 | cytosol_0 | 4.1.1.33 | GRMZM2G070351_T01.CDS or GRMZM2G396451_T01.CDS or GRMZM2G396451_T02.CDS or GRMZM2G070351_T03.CDS or GRMZM2G070351_T02.CDS or GRMZM2G396451_T03.CDS | -
Isopentenyl-diphosphate delta3-delta2-isomerase | Isopentenyldiphosphate <-> DMAPP | cytosol_0 | 5.3.3.2 | GRMZM2G145029_T02.CDS or GRMZM2G133082_T03.CDS or GRMZM2G145029_T01.CDS or GRMZM2G133082_T02.CDS or GRMZM2G133082_T01.CDS or GRMZM2G133082_T04.CDS | -
Dimethylallyl-diphosphate:isopentenyl-diphosphate | DMAPP + Isopentenyldiphosphate -> Geranyldiphosphate + PPi + H+ | cytosol_0 | 2.5.1.1 | GRMZM2G168681_T02.CDS or GRMZM2G168681_T01.CDS or GRMZM2G147721_T02.CDS or GRMZM2G147721_T01.CDS or GRMZM2G483889_T02.CDS or GRMZM2G014508_T01.CDS or GRMZM2G079836_T01.CDS or GRMZM2G014508_T02.CDS or GRMZM2G483889_T01.CDS or GRMZM2G014508_T03.CDS or GRMZM2G098569_T01.CDS | -
Geranyl-diphosphate:isopentenyl-diphosphate geranyltrans-transferase | Geranyldiphosphate + Isopentenyldiphosphate -> PPi + Farnesyldiphosphate + H+ | cytosol_0 | 2.5.1.10 | GRMZM2G168681_T02.CDS or GRMZM2G168681_T01.CDS or GRMZM2G079836_T01.CDS or GRMZM2G147721_T02.CDS or GRMZM2G098569_T01.CDS or GRMZM2G147721_T01.CDS | -
trans trans-Farnesyl-diphosphate isopentenyl-diphosphate farnesyltranstransferase | Isopentenyldiphosphate + Farnesyldiphosphate <-> PPi + Geranylgeranyl diphosphate + H+ | cytosol_0 | 2.5.1.29 | AC194970.5_FGT001.CDS or GRMZM2G102550_T01.CDS | -
geranylgeranyl-diphosphate isopentenyl-diphosphate transtransferase adding 5 isopentenyl units | Geranylgeranyl diphosphate + 5 Isopentenyldiphosphate -> 5 PPi + Solanesyl diphosphate + 5 H+ | cytosol_0 | 2.5.1.85 | GRMZM2G112728_T05.CDS or GRMZM2G163809_T05.CDS or GRMZM2G112728_T03.CDS or GRMZM2G115077_T01.CDS or GRMZM2G112728_T01.CDS or GRMZM2G163809_T03.CDS or GRMZM2G163809_T06.CDS or GRMZM2G112728_T06.CDS or GRMZM2G112728_T04.CDS or GRMZM2G163809_T04.CDS or GRMZM2G112728_T02.CDS or GRMZM2G163809_T01.CDS or GRMZM2G163809_T02.CDS | -
geranylgeranyl reductase | 3 NADPH + 3 H+ + Geranylgeranyl diphosphate -> Phytyl diphosphate + 3 NADP | cytosol_0 | 1.3.1.83 | unknown gene | -
2E 6E-farnesyl-diphosphate isopentenyl-diphosphate farnesyltranstransferase adding 3 isopentenyl units | 3 Isopentenyldiphosphate + Farnesyldiphosphate -> 3 PPi + all-trans-Hexaprenyl diphosphate + 3 H+ | cytosol_0 | 2.5.1.83 | GRMZM2G112728_T05.CDS or GRMZM2G163809_T05.CDS or GRMZM2G112728_T03.CDS or GRMZM2G115077_T01.CDS or GRMZM2G112728_T01.CDS or GRMZM2G163809_T03.CDS or GRMZM2G163809_T06.CDS or GRMZM2G112728_T06.CDS or GRMZM2G112728_T04.CDS or GRMZM2G163809_T04.CDS or GRMZM2G112728_T02.CDS or GRMZM2G163809_T01.CDS or GRMZM2G163809_T02.CDS | -
(2E,6E)-farnesyl-diphosphate:isopentenyl-diphosphate farnesyltranstransferase (adding 4 isopentenyl units) | 4 Isopentenyldiphosphate + Farnesyldiphosphate -> all-trans-Heptaprenyl diphosphate + 4 PPi + 4 H+ | cytosol_0 | 2.5.1.30 | GRMZM2G112728_T05.CDS or GRMZM2G163809_T05.CDS or GRMZM2G112728_T03.CDS or GRMZM2G115077_T01.CDS or GRMZM2G112728_T01.CDS or GRMZM2G163809_T03.CDS or GRMZM2G163809_T06.CDS or GRMZM2G112728_T06.CDS or GRMZM2G112728_T04.CDS or GRMZM2G163809_T04.CDS or GRMZM2G112728_T02.CDS or GRMZM2G163809_T01.CDS or GRMZM2G163809_T02.CDS | -
geranyl-diphosphate isopentenyl-diphosphate transtransferase adding 7 isopentenyl units | Geranyldiphosphate + 7 Isopentenyldiphosphate -> 7 PPi + Solanesyl diphosphate + 7 H+ | cytosol_0 | 2.5.1.84 | GRMZM2G163809_T05.CDS or GRMZM2G112728_T01.CDS or GRMZM2G483889_T02.CDS or GRMZM2G112728_T06.CDS or GRMZM2G014508_T01.CDS or GRMZM2G112728_T04.CDS or GRMZM2G163809_T01.CDS or GRMZM2G112728_T02.CDS or GRMZM2G163809_T02.CDS or GRMZM2G014508_T02.CDS or GRMZM2G483889_T01.CDS or GRMZM2G112728_T05.CDS or GRMZM2G112728_T03.CDS or GRMZM2G115077_T01.CDS or GRMZM2G163809_T03.CDS or GRMZM2G163809_T06.CDS or GRMZM2G163809_T04.CDS or GRMZM2G014508_T03.CDS | -
isopentenyl-diphosphate:NAD(P)+ oxidoreductase | NADPH + H+ + 1-Hydroxy-2-methyl-2-butenyl 4-diphosphate <-> Isopentenyldiphosphate + NADP + H2O | cytosol_0 | 1.17.1.2 | GRMZM2G027059_T01.CDS | -
beta-hydroxy-beta-methylglutaryl coenzyme A reductase v0 | HMG-CoA + 2 NADPH + 2 H+ -> Mevalonic acid + 2 NADP + CoA | vacuole_0 | 1.1.1.34 | GRMZM2G058095_T01.CDS or GRMZM2G135085_T01.CDS or GRMZM2G001645_T02.CDS or GRMZM2G058095_T02.CDS or GRMZM2G136465_T01.CDS or GRMZM2G001645_T01.CDS | -
ATP R-5-phosphomevalonate phosphotransferase x0 | ATP + 5-phosphomevalonate + H+ <-> ADP + 5-diphosphomevalonate | peroxisome_0 | 2.7.4.2 | GRMZM2G030839_T05.CDS or GRMZM2G030839_T03.CDS or GRMZM2G030839_T07.CDS or GRMZM2G030839_T06.CDS or GRMZM2G019260_T02.CDS or GRMZM2G030839_T01.CDS or GRMZM2G030839_T04.CDS or GRMZM2G030839_T02.CDS or GRMZM2G019260_T01.CDS | -
ATP R-5-diphosphomevalonate carboxy-lyase adding ATP; isopentenyl-diphosphate-forming x0 | ATP + 5-diphosphomevalonate -> ADP + Phosphate + Isopentenyldiphosphate + CO2 | peroxisome_0 | 4.1.1.33 | GRMZM2G396451_T01.CDS or GRMZM2G396451_T02.CDS or GRMZM2G396451_T03.CDS | -
CTP: 2-C-Methyl-D-erythritol 4-phosphate cytidylyltransferase | CTP + 2-C-methyl-D-erythritol4-phosphate <-> PPi + 4--cytidine5-diphospho-2-C-methyl-D-erythritol | cytosol_0 | 2.7.7.60 | GRMZM5G856881_T01.CDS or GRMZM2G172032_T02.CDS or GRMZM2G172032_T01.CDS | -
ATP 4-Cytidine 5-diphospho-2-C-methyl-D-erythritol 2-phosphotransferase | ATP + 4--cytidine5-diphospho-2-C-methyl-D-erythritol -> ADP + 2-phospho-4--cytidine5-diphospho-2-C-methyl-D-erythritol + H+ | cytosol_0 | 2.7.1.148 | GRMZM5G859195_T01.CDS or GRMZM5G859195_T02.CDS | -
2-Phospho-4-cytidine 5-diphospho-2-C-methyl-D-erythritol CMP-lyase cyclizing | 2-phospho-4--cytidine5-diphospho-2-C-methyl-D-erythritol <-> CMP + 2-C-methyl-D-erythritol2-4-cyclodiphosphate | cytosol_0 | 4.6.1.12 | GRMZM5G835542_T01.CDS or AC209374.4_FGT002.CDS | -
2-C-methyl-D-erythritol 4-phosphate cytidylyltransferase | CTP + 2-C-methyl-D-erythritol4-phosphate <-> PPi + 4--cytidine5-diphospho-2-C-methyl-D-erythritol | plastid_0 | 2.7.7.60 | GRMZM5G856881_T01.CDS or GRMZM2G172032_T02.CDS or GRMZM2G172032_T01.CDS | -
CDP-ME kinase d0 | ATP + 4--cytidine5-diphospho-2-C-methyl-D-erythritol -> ADP + 2-phospho-4--cytidine5-diphospho-2-C-methyl-D-erythritol + H+ | plastid_0 | 2.7.1.148 | GRMZM5G859195_T01.CDS or GRMZM5G859195_T02.CDS | -
2-C-methyl-D-erythritol 2,4-cyclodiphosphate synthase | 2-phospho-4--cytidine5-diphospho-2-C-methyl-D-erythritol <-> CMP + 2-C-methyl-D-erythritol2-4-cyclodiphosphate | plastid_0 | 4.6.1.12 | GRMZM5G835542_T01.CDS or AC209374.4_FGT002.CDS | -
1-Deoxy-D-xylulose-5-phosphate isomeroreductase | NADP + 2-C-methyl-D-erythritol4-phosphate <-> NADPH + H+ + 1-deoxy-D-xylulose5-phosphate | cytosol_0 | 1.1.1.267 | GRMZM2G036290_T01.CDS or GRMZM2G054070_T03.CDS or GRMZM2G054070_T04.CDS or GRMZM2G054070_T02.CDS or GRMZM2G054070_T01.CDS or GRMZM2G056975_T01.CDS or GRMZM2G054070_T05.CDS or GRMZM2G056975_T02.CDS or GRMZM2G036290_T02.CDS | -
1-Deoxy-D-xylulose-5-phosphate isomeroreductase | NADP + 2-C-methyl-D-erythritol4-phosphate <-> NADPH + H+ + 1-deoxy-D-xylulose5-phosphate | plastid_0 | 1.1.1.267 | GRMZM2G056975_T01.CDS or GRMZM2G036290_T01.CDS or GRMZM2G056975_T02.CDS or GRMZM2G036290_T02.CDS | -
dimethyallyl diphosphate:NADP+ oxidoreductase | NADPH + H+ + 1-Hydroxy-2-methyl-2-butenyl 4-diphosphate -> DMAPP + NADP + H2O | cytosol_0 | 1.17.1.2 | GRMZM2G027059_T01.CDS | -
1-hydroxy-2-methyl-2-(E)-butenyl 4-diphosphate reductase (dmpp) | NADH + H+ + 1-Hydroxy-2-methyl-2-butenyl 4-diphosphate -> DMAPP + H2O + NAD | cytosol_0 | 1.17.1.2 | GRMZM2G027059_T01.CDS | -
isopentenyl-diphosphate NAD oxidoreductase | NADH + H+ + 1-Hydroxy-2-methyl-2-butenyl 4-diphosphate -> Isopentenyldiphosphate + H2O + NAD | cytosol_0 | 1.17.1.2 | GRMZM2G027059_T01.CDS | -
2E 6E-farnesyl-diphosphate isopentenyl-diphosphate farnesyltranstransferase adding 3 isopentenyl units m0 | 3 Isopentenyldiphosphate + Farnesyldiphosphate <-> 3 PPi + all-trans-Hexaprenyl diphosphate + 3 H+ | mitochondria_0 | 2.5.1.83 | GRMZM2G112728_T05.CDS or GRMZM2G163809_T05.CDS or GRMZM2G112728_T03.CDS or GRMZM2G115077_T01.CDS or GRMZM2G112728_T01.CDS or GRMZM2G163809_T03.CDS or GRMZM2G163809_T06.CDS or GRMZM2G112728_T06.CDS or GRMZM2G112728_T04.CDS or GRMZM2G163809_T04.CDS or GRMZM2G112728_T02.CDS or GRMZM2G163809_T01.CDS or GRMZM2G163809_T02.CDS | -
hexaprenyl-diphosphate synthase 2E 6E-farnesyl-diphosphate specific r0 | 3 Isopentenyldiphosphate + Farnesyldiphosphate <-> 3 PPi + all-trans-Hexaprenyl diphosphate + 3 H+ | endoplasmic_Reticulum_0 | 2.5.1.83 | GRMZM2G112728_T05.CDS or GRMZM2G163809_T05.CDS or GRMZM2G112728_T03.CDS or GRMZM2G115077_T01.CDS or GRMZM2G112728_T01.CDS or GRMZM2G163809_T03.CDS or GRMZM2G163809_T06.CDS or GRMZM2G112728_T06.CDS or GRMZM2G112728_T04.CDS or GRMZM2G163809_T04.CDS or GRMZM2G112728_T02.CDS or GRMZM2G163809_T01.CDS or GRMZM2G163809_T02.CDS | -
(2E,6E)-farnesyl-diphosphate:isopentenyl-diphosphate farnesyltranstransferase (adding 4 isopentenyl units) | 4 Isopentenyldiphosphate + Farnesyldiphosphate -> all-trans-Heptaprenyl diphosphate + 4 PPi + 4 H+ | mitochondria_0 | 2.5.1.30 | GRMZM2G112728_T05.CDS or GRMZM2G163809_T05.CDS or GRMZM2G112728_T03.CDS or GRMZM2G115077_T01.CDS or GRMZM2G112728_T01.CDS or GRMZM2G163809_T03.CDS or GRMZM2G163809_T06.CDS or GRMZM2G112728_T06.CDS or GRMZM2G112728_T04.CDS or GRMZM2G163809_T04.CDS or GRMZM2G112728_T02.CDS or GRMZM2G163809_T01.CDS or GRMZM2G163809_T02.CDS | -
HepPP synthase r0 | 4 Isopentenyldiphosphate + Farnesyldiphosphate -> all-trans-Heptaprenyl diphosphate + 4 PPi + 4 H+ | endoplasmic_Reticulum_0 | 2.5.1.30 | GRMZM2G112728_T05.CDS or GRMZM2G163809_T05.CDS or GRMZM2G112728_T03.CDS or GRMZM2G115077_T01.CDS or GRMZM2G112728_T01.CDS or GRMZM2G163809_T03.CDS or GRMZM2G163809_T06.CDS or GRMZM2G112728_T06.CDS or GRMZM2G112728_T04.CDS or GRMZM2G163809_T04.CDS or GRMZM2G112728_T02.CDS or GRMZM2G163809_T01.CDS or GRMZM2G163809_T02.CDS | -
geranyl-diphosphate all-trans-nonaprenyl-diphosphate synthase r0 | Geranyldiphosphate + 7 Isopentenyldiphosphate -> 7 PPi + Solanesyl diphosphate + 7 H+ | endoplasmic_Reticulum_0 | 2.5.1.84 | GRMZM2G112728_T05.CDS or GRMZM2G163809_T05.CDS or GRMZM2G115077_T01.CDS or GRMZM2G112728_T03.CDS or GRMZM2G112728_T01.CDS or GRMZM2G163809_T03.CDS or GRMZM2G163809_T06.CDS or GRMZM2G112728_T06.CDS or GRMZM2G112728_T04.CDS or GRMZM2G163809_T04.CDS or GRMZM2G163809_T01.CDS or GRMZM2G112728_T02.CDS or GRMZM2G163809_T02.CDS | -
solanesyl diphosphate synthase ambiguous r0 | Geranylgeranyl diphosphate + 5 Isopentenyldiphosphate <-> 5 PPi + Solanesyl diphosphate + 5 H+ | endoplasmic_Reticulum_0 | 2.5.1.85 | GRMZM2G112728_T05.CDS or GRMZM2G163809_T05.CDS or GRMZM2G112728_T03.CDS or GRMZM2G115077_T01.CDS or GRMZM2G112728_T01.CDS or GRMZM2G163809_T03.CDS or GRMZM2G163809_T06.CDS or GRMZM2G112728_T06.CDS or GRMZM2G112728_T04.CDS or GRMZM2G163809_T04.CDS or GRMZM2G112728_T02.CDS or GRMZM2G163809_T01.CDS or GRMZM2G163809_T02.CDS | -
CTP:2-trans,6-trans-farnesol O-phosphotransferase | CTP + 2-trans,6-trans-Farnesol <-> (2E,6E)-farnesyl phosphate + CDP + H+ | cytosol_0 | 2.7.1.- | GRMZM2G046293_T01.CDS or GRMZM2G112908_T01.CDS or GRMZM2G046293_T02.CDS | -
(R)-Mevalonate:NADP+ oxidoreductase (CoA acylating) | 2 NADPH + HMG-CoA + 2 H+ -> CoA + Mevalonic acid + 2 NADP | plastid_0 | 1.1.1.34 | GRMZM2G058095_T01.CDS or GRMZM2G135085_T01.CDS or GRMZM2G001645_T02.CDS or GRMZM2G058095_T02.CDS or GRMZM2G136465_T01.CDS or GRMZM2G001645_T01.CDS | -
(R)-Mevalonate:NADP+ oxidoreductase (CoA acylating) | 2 NADPH + HMG-CoA + 2 H+ -> CoA + Mevalonic acid + 2 NADP | mitochondria_0 | 1.1.1.34 | GRMZM2G058095_T01.CDS or GRMZM2G135085_T01.CDS or GRMZM2G001645_T02.CDS or GRMZM2G058095_T02.CDS or GRMZM2G136465_T01.CDS or GRMZM2G001645_T01.CDS | -
(R)-Mevalonate:NADP+ oxidoreductase (CoA acylating) | 2 NADPH + HMG-CoA + 2 H+ -> CoA + Mevalonic acid + 2 NADP | nucleus_0 | 1.1.1.34 | GRMZM2G058095_T01.CDS or GRMZM2G135085_T01.CDS or GRMZM2G001645_T02.CDS or GRMZM2G058095_T02.CDS or GRMZM2G136465_T01.CDS or GRMZM2G001645_T01.CDS | -
farnesyl pyrophosphate synthetase d0 | PPi + Farnesyldiphosphate + H+ -> Isopentenyldiphosphate + Geranyldiphosphate | plastid_0 | 2.5.1.10 | unknown gene | -
isopentenylpyrophosphate isomerase d0 | Isopentenyldiphosphate <-> DMAPP | plastid_0 | 5.3.3.2 | GRMZM2G145029_T02.CDS or GRMZM2G133082_T03.CDS or GRMZM2G145029_T01.CDS or GRMZM2G133082_T02.CDS or GRMZM2G133082_T01.CDS or GRMZM2G133082_T04.CDS | -
dimethylallyltranstransferase_d0 | DMAPP + Isopentenyldiphosphate -> Geranyldiphosphate + PPi + H+ | plastid_0 | 2.5.1.1 | GRMZM2G483889_T02.CDS or GRMZM2G014508_T01.CDS or GRMZM2G014508_T02.CDS or GRMZM2G483889_T01.CDS or GRMZM2G014508_T03.CDS | -
geranyl-diphosphate all-trans-nonaprenyl-diphosphate synthase d0 | Geranyldiphosphate + 7 Isopentenyldiphosphate -> 7 PPi + Solanesyl diphosphate + 7 H+ | plastid_0 | 2.5.1.84 | GRMZM2G163809_T05.CDS or GRMZM2G112728_T01.CDS or GRMZM2G483889_T02.CDS or GRMZM2G112728_T06.CDS or GRMZM2G014508_T01.CDS or GRMZM2G112728_T04.CDS or GRMZM2G163809_T01.CDS or GRMZM2G112728_T02.CDS or GRMZM2G163809_T02.CDS or GRMZM2G014508_T02.CDS or GRMZM2G483889_T01.CDS or GRMZM2G112728_T05.CDS or GRMZM2G112728_T03.CDS or GRMZM2G115077_T01.CDS or GRMZM2G163809_T03.CDS or GRMZM2G163809_T06.CDS or GRMZM2G163809_T04.CDS or GRMZM2G014508_T03.CDS | -
solanesyl diphosphate synthase ambiguous d0 | Geranylgeranyl diphosphate + 5 Isopentenyldiphosphate <-> 5 PPi + Solanesyl diphosphate + 5 H+ | plastid_0 | 2.5.1.85 | GRMZM2G112728_T05.CDS or GRMZM2G163809_T05.CDS or GRMZM2G112728_T03.CDS or GRMZM2G115077_T01.CDS or GRMZM2G112728_T01.CDS or GRMZM2G163809_T03.CDS or GRMZM2G163809_T06.CDS or GRMZM2G112728_T06.CDS or GRMZM2G112728_T04.CDS or GRMZM2G163809_T04.CDS or GRMZM2G112728_T02.CDS or GRMZM2G163809_T01.CDS or GRMZM2G163809_T02.CDS | -
(E)-4-hydroxy-3-methylbut-2-en-1-yl diphosphate reductase | DMAPP + H2O + NAD <-> NADH + H+ + 1-Hydroxy-2-methyl-2-butenyl 4-diphosphate | plastid_0 | 1.17.1.2 | GRMZM2G027059_T01.CDS | -
(E)-4-hydroxy-3-methylbut-2-en-1-yl diphosphate reductase | NADPH + H+ + 1-Hydroxy-2-methyl-2-butenyl 4-diphosphate -> Isopentenyldiphosphate + NADP + H2O | plastid_0 | 1.17.1.2 | GRMZM2G027059_T01.CDS | -
(E)-4-hydroxy-3-methylbut-2-en-1-yl diphosphate reductase | Isopentenyldiphosphate + H2O + NAD <-> NADH + H+ + 1-Hydroxy-2-methyl-2-butenyl 4-diphosphate | plastid_0 | 1.17.1.2 | GRMZM2G027059_T01.CDS | -
(E)-4-hydroxy-3-methylbut-2-en-1-yl diphosphate reductase | NADPH + H+ + 1-Hydroxy-2-methyl-2-butenyl 4-diphosphate -> DMAPP + NADP + H2O | plastid_0 | 1.17.1.2 | GRMZM2G027059_T01.CDS | -
hexaprenyl-diphosphate synthase 2E 6E-farnesyl-diphosphate specific d0 | 3 Isopentenyldiphosphate + Farnesyldiphosphate <-> 3 PPi + all-trans-Hexaprenyl diphosphate + 3 H+ | plastid_0 | 2.5.1.83 | GRMZM2G112728_T05.CDS or GRMZM2G163809_T05.CDS or GRMZM2G112728_T03.CDS or GRMZM2G115077_T01.CDS or GRMZM2G112728_T01.CDS or GRMZM2G163809_T03.CDS or GRMZM2G163809_T06.CDS or GRMZM2G112728_T06.CDS or GRMZM2G112728_T04.CDS or GRMZM2G163809_T04.CDS or GRMZM2G112728_T02.CDS or GRMZM2G163809_T01.CDS or GRMZM2G163809_T02.CDS | -
HepPP synthase d0 | 4 Isopentenyldiphosphate + Farnesyldiphosphate -> all-trans-Heptaprenyl diphosphate + 4 PPi + 4 H+ | plastid_0 | 2.5.1.30 | GRMZM2G112728_T05.CDS or GRMZM2G163809_T05.CDS or GRMZM2G112728_T03.CDS or GRMZM2G115077_T01.CDS or GRMZM2G112728_T01.CDS or GRMZM2G163809_T03.CDS or GRMZM2G163809_T06.CDS or GRMZM2G112728_T06.CDS or GRMZM2G112728_T04.CDS or GRMZM2G163809_T04.CDS or GRMZM2G112728_T02.CDS or GRMZM2G163809_T01.CDS or GRMZM2G163809_T02.CDS | -
geranylgeranyl reductase d0 | 3 NADPH + 3 H+ + Geranylgeranyl diphosphate -> Phytyl diphosphate + 3 NADP | plastid_0 | 1.3.1.83 | unknown gene | -
(R)-Mevalonate:NADP+ oxidoreductase (CoA acylating) | HMG-CoA + 2 NADPH + 2 H+ -> Mevalonic acid + 2 NADP + CoA | endoplasmic_Reticulum_0 | 1.1.1.34 | GRMZM2G058095_T01.CDS or GRMZM2G135085_T01.CDS or GRMZM2G001645_T02.CDS or GRMZM2G058095_T02.CDS or GRMZM2G136465_T01.CDS or GRMZM2G001645_T01.CDS | -
Hydroxymethylglutaryl-CoA reductase r0 | Mevalonic acid + 2 NAD + CoA -> HMG-CoA + 2 NADH + 2 H+ | endoplasmic_Reticulum_0 | 1.1.1.88 | unknown gene | -

Genes: GRMZM2G070351_T01.CDS, GRMZM2G396451_T01.CDS, GRMZM2G396451_T02.CDS, GRMZM2G070351_T03.CDS, GRMZM2G070351_T02.CDS, GRMZM2G396451_T03.CDS, GRMZM2G145029_T02.CDS, GRMZM2G133082_T03.CDS, GRMZM2G145029_T01.CDS, GRMZM2G133082_T02.CDS, GRMZM2G133082_T01.CDS, GRMZM2G133082_T04.CDS, GRMZM2G168681_T02.CDS, GRMZM2G168681_T01.CDS, GRMZM2G147721_T02.CDS, GRMZM2G147721_T01.CDS, GRMZM2G483889_T02.CDS, GRMZM2G014508_T01.CDS, GRMZM2G079836_T01.CDS, GRMZM2G014508_T02.CDS, GRMZM2G483889_T01.CDS, GRMZM2G014508_T03.CDS, GRMZM2G098569_T01.CDS, AC194970.5_FGT001.CDS, GRMZM2G102550_T01.CDS, GRMZM2G058095_T01.CDS, GRMZM2G135085_T01.CDS, GRMZM2G001645_T02.CDS, GRMZM2G058095_T02.CDS, GRMZM2G136465_T01.CDS, GRMZM2G001645_T01.CDS, GRMZM2G074015_T02.CDS, GRMZM2G074015_T01.CDS, GRMZM2G074015_T03.CDS, GRMZM2G019144_T01.CDS, GRMZM2G030839_T05.CDS, GRMZM2G030839_T03.CDS, GRMZM2G030839_T07.CDS, GRMZM2G030839_T06.CDS, GRMZM2G019260_T02.CDS, GRMZM2G030839_T01.CDS, GRMZM2G030839_T04.CDS, GRMZM2G030839_T02.CDS, GRMZM2G019260_T01.CDS, GRMZM5G856881_T01.CDS, GRMZM2G172032_T02.CDS, GRMZM2G172032_T01.CDS, GRMZM5G859195_T01.CDS, GRMZM5G859195_T02.CDS, GRMZM5G835542_T01.CDS, AC209374.4_FGT002.CDS, GRMZM2G036290_T01.CDS, GRMZM2G054070_T03.CDS, GRMZM2G054070_T04.CDS, GRMZM2G054070_T02.CDS, GRMZM2G054070_T01.CDS, GRMZM2G056975_T01.CDS, GRMZM2G054070_T05.CDS, GRMZM2G056975_T02.CDS, GRMZM2G036290_T02.CDS, GRMZM2G027059_T01.CDS, GRMZM2G112728_T05.CDS, GRMZM2G163809_T05.CDS, GRMZM2G112728_T03.CDS, GRMZM2G115077_T01.CDS, GRMZM2G112728_T01.CDS, GRMZM2G163809_T03.CDS, GRMZM2G163809_T06.CDS, GRMZM2G112728_T06.CDS, GRMZM2G112728_T04.CDS, GRMZM2G163809_T04.CDS, GRMZM2G112728_T02.CDS, GRMZM2G163809_T01.CDS, GRMZM2G163809_T02.CDS, GRMZM2G046293_T01.CDS, GRMZM2G112908_T01.CDS, GRMZM2G046293_T02.CDS